D-Glutamine and D-glutamate metabolism in Streptococcus pneumoniae AP200
Subsystem of 574093.3 (emmamglass/PATHGENN), a genome-scale metabolic model of Streptococcus pneumoniae AP200. It holds 3 reactions and 4 genes.
The model file names no subsystems; reactions are grouped by the subsystem or pathway that their identifiers have in BiGG, VMH, KEGG or MetaCyc, so a group may be only a fragment of its pathway.
Identifiers like mfv:Mfer_0336 are KEGG genes, often of other species, which seem to stand in for this genome's matching genes.

- UDP-MurNAc + ATP + L-Alanine -> UDP-N-acetylmuramoyl-L-alanine + ADP + Phosphate + H+ in the cytosol. UDP-N-acetylmuramate:L-alanine ligase (ADP-forming) (EC 6.3.2.8), encoded by mfv:Mfer_0336 or snp:SPAP_1543.
- D-Glutamate + UDP-N-acetylmuramoyl-L-alanine + ATP -> UDP-N-acetylmuramoyl-L-alanyl-D-glutamate + ADP + Phosphate + H+ in the cytosol. UDP-N-acetylmuramoyl-L-alanine:D-glutamate ligase(ADP-forming) (EC 6.3.2.9), encoded by snp:SPAP_0675.
- L-Glutamate <-> D-Glutamate in the cytosol. Glutamate Racemase (EC 5.1.1.3), encoded by spn:SP_1881.